Peptidoglycan biosynthesis in Streptococcus pneumoniae SPN994039
Subsystem of Path2Models BMID000000142193, a genome-scale metabolic model of Streptococcus pneumoniae SPN994039. It holds 17 reactions and 15 genes.
The model assigns no subsystems; reactions are grouped by the KEGG pathway of their KEGG reaction, so a group may be only a fragment of its pathway. Arrows are two-way because the pipeline did not curate directions.

reaction | equation | compartment | EC | gene rule | PMID
UDP-N-acetylmuramoyl-L-alanyl-D-glutamyl-meso-2,6-diaminoheptanedioate:D-alanyl-D-alanine ligase(ADP-forming) | H(+) + UDP-N-acetylmuramoyl-L-alanyl-D-glutamyl-6-carboxy-L-lysyl-D-alanyl-D-alanine + ADP + phosphate <-> UDP-N-acetylmuramoyl-L-alanyl-D-gamma-glutamyl-meso-2,6-diaminoheptanedioate(4-) + ATP + D-alanyl-D-alanine | intracellular | 6.3.2.10, 6.3.2.15 | SPN994039_14540 | -
D-alanine:D-alanine ligase (ADP-forming) | H(+) + D-alanyl-D-alanine + ADP + phosphate <-> 2 D-alanine zwitterion + ATP | intracellular | 6.3.2.4 | SPN994039_09440 or SPN994039_14550 | -
UDP-N-acetylmuramoyl-L-alanyl-D-glutamyl-L-lysine:alanyl-D-alanine ligase (ADP-forming) | H(+) + ADP + UDP-N-acetyl-alpha-D-muramoyl-L-alanyl-gamma-D-glutamyl-L-lysyl-D-alanyl-D-alanine + phosphate <-> ATP + D-alanyl-D-alanine + UDP-N-acetylmuramoyl-L-alanyl-D-gamma-glutamyl-L-lysine(3-) | intracellular | 6.3.2.10 | SPN994039_14540 | -
UDP-N-acetylmuramoyl-L-alanyl-D-glutamate:L-lysine gamma-ligase (ADP-forming) | H(+) + ADP + UDP-N-acetylmuramoyl-L-alanyl-D-gamma-glutamyl-L-lysine(3-) + phosphate <-> ATP + L-lysinium(1+) + UDP-N-acetylmuramoyl-L-alanyl-D-glutamate(4-) | intracellular | 6.3.2.7 | SPN994039_13300 | -
UDP-N-acetylmuramoyl-L-alanyl-D-glutamate:(L)-meso-2,6-diaminoheptanedioate gamma-ligase (ADP-forming) | H(+) + UDP-N-acetylmuramoyl-L-alanyl-D-gamma-glutamyl-meso-2,6-diaminoheptanedioate(4-) + ADP + phosphate <-> ATP + meso-2,6-diaminopimelic acid dizwitterion + UDP-N-acetylmuramoyl-L-alanyl-D-glutamate(4-) | intracellular | 6.3.2.13 | SPN994039_13830 | -
UDP-N-acetylmuramoyl-L-alanine:D-glutamate ligase(ADP-forming) | H(+) + ADP + phosphate + UDP-N-acetylmuramoyl-L-alanyl-D-glutamate(4-) <-> UDP-N-acetylmuramoyl-L-alaninate(3-) + ATP + D-glutamate | intracellular | 6.3.2.9 | SPN994039_06220 | -
UDP-N-acetylmuramate:L-alanine ligase (ADP-forming) | H(+) + UDP-N-acetylmuramoyl-L-alaninate(3-) + ADP + phosphate <-> ATP + L-alanine zwitterion + UDP-N-acetyl-alpha-D-muramate | intracellular | 6.3.2.8 | SPN994039_13220 | -
UDP-N-acetylmuramate:NADP+ oxidoreductase | H(+) + NADH(2-) + UDP-N-acetyl-3-O-(1-carboxylatovinyl)-alpha-D-glucosamine <-> UDP-N-acetyl-alpha-D-muramate + NAD(+) | intracellular | 1.1.1.158 | SPN994039_12110 | -
UDP-N-acetylmuramate:NADP+ oxidoreductase | H(+) + UDP-N-acetyl-3-O-(1-carboxylatovinyl)-alpha-D-glucosamine + NADPH <-> NADP(+) + UDP-N-acetyl-alpha-D-muramate | intracellular | 1.1.1.158 | SPN994039_12110 | -
undecaprenyl-diphosphate phosphohydrolase | H2O + Undecaprenyl diphosphate <-> H(+) + ditrans,octacis-undecaprenyl phosphate + phosphate | intracellular | 3.6.1.27 | SPN994039_04340 | -
UDPMurAc(oyl-L-Ala-D-gamma-Glu-L-Lys-D-Ala-D-Ala):undecaprenyl-phosphate phospho-N-acetylmuramoyl-pentapeptide-transferase | undecaprenyldiphosphonato-N-acetylmuramoyl-L-alanyl-D-gamma-glutamyl-L-lysyl-D-alanyl-D-alanine + UMP(2-) <-> UDP-N-acetyl-alpha-D-muramoyl-L-alanyl-gamma-D-glutamyl-L-lysyl-D-alanyl-D-alanine + ditrans,octacis-undecaprenyl phosphate | intracellular | 2.7.8.13 | SPN994039_03420 | -
UDP-N-acetylmuramoyl-L-alanyl-gamma-D-glutamyl-meso-2,6-diaminopimeloyl-D-alanyl-D-alanine:undecaprenyl-phosphate phospho-N-acetylmuramoyl-pentapeptide-transferase | UDP-N-acetylmuramoyl-L-alanyl-D-glutamyl-6-carboxy-L-lysyl-D-alanyl-D-alanine + ditrans,octacis-undecaprenyl phosphate <-> N-acetylmuramoyl-L-alanyl-D-glutamyl-meso-2,6-diaminopimelyl-D-alanyl-D-alanine-diphosphoundecaprenol + UMP(2-) | intracellular | 2.7.8.13 | SPN994039_03420 | -
UDP-N-acetyl-D-glucosamine:undecaprenyl-diphospho-N-acetylmuramoyl-L-alanyl-gamma-D-glutamyl-meso-2,6-diaminopimeloyl-D-alanyl-D-alanine 4-beta-N-acetylglucosaminlytransferase | H(+) + N-acetylmuramoyl-L-alanyl-D-glutamyl-meso-2,6-diaminopimelyl-D-alanyl-D-alanine-diphosphoundecaprenyl-N-acetylglucosamine + UDP <-> N-acetylmuramoyl-L-alanyl-D-glutamyl-meso-2,6-diaminopimelyl-D-alanyl-D-alanine-diphosphoundecaprenol + UDP-N-acetyl-alpha-D-glucosamine(2-) | intracellular | 2.4.1.227 | SPN994039_06230 | -
Phosphoenolpyruvate:UDP-N-acetyl-D-glucosamine 1-carboxyvinyl-transferase | UDP-N-acetyl-alpha-D-glucosamine(2-) + phosphoenolpyruvate <-> UDP-N-acetyl-3-O-(1-carboxylatovinyl)-alpha-D-glucosamine + phosphate | intracellular | 2.5.1.7 | SPN994039_09820 or SPN994039_17190 | -
UDP-N-acetyl-D-glucosamine:N-acetyl-alpha-D-muramyl(oyl-L-Ala-gamma-D-Glu-L-Lys-D-Ala-D-Ala)-diphosphoundecaprenol 4-beta-N-acetylglucosaminlytransferase | H(+) + undecaprenyldiphosphonato-N-acetyl-(N-acetylglucosaminyl)muramoyl-L-alanyl-gamma-D-glutamyl-L-lysyl-D-alanyl-D-alanine + UDP <-> undecaprenyldiphosphonato-N-acetylmuramoyl-L-alanyl-D-gamma-glutamyl-L-lysyl-D-alanyl-D-alanine + UDP-N-acetyl-alpha-D-glucosamine(2-) | intracellular | 2.4.1.227 | SPN994039_06230 | -
L-alanyl-tRNA:undecaprenyl-diphospho-N-acetylmuramoyl-(N-acetylglucosamine)-L-alanyl-gamma-D-glutamyl-L-lysyl-(L-alanyl)-D-alanyl-D-alanine alanyltransferase | Undecaprenyl-diphospho-N-acetylmuramoyl-(N-acetylglucosamine)-L-alanyl-gamma-D-glutamyl-L-lysyl-(L-alanyl-L-alanyl)-D-alanyl-D-alanine + tRNA(Ala) <-> Undecaprenyl-diphospho-N-acetylmuramoyl-(N-acetylglucosamine)-L-alanyl-gamma-D-glutamyl-L-lysyl-(L-alanyl)-D-alanyl-D-alanine + Ala-tRNA(Ala) | intracellular | 2.3.2.- | SPN994039_05540 | -
L-alanyl-tRNA:undecaprenyl-diphospho-N-acetylmuramoyl-(N-acetylglucosamine)-L-alanyl-gamma-D-glutamyl-L-lysyl-D-alanyl-D-alanine N6-alanyltransferase | undecaprenyldiphosphonato-N-acetyl-(N-acetylglucosaminyl)muramoyl-L-alanyl-gamma-D-glutamyl-L-lysyl-D-alanyl-D-alanine + Ala-tRNA(Ala) <-> Undecaprenyl-diphospho-N-acetylmuramoyl-(N-acetylglucosamine)-L-alanyl-gamma-D-glutamyl-L-lysyl-(L-alanyl)-D-alanyl-D-alanine + tRNA(Ala) | intracellular | 2.3.2.10 | SPN994039_05530 | -

Genes: SPN994039_14540, SPN994039_13830, SPN994039_13220, SPN994039_06220, SPN994039_09440, SPN994039_14550, SPN994039_09820, SPN994039_17190, SPN994039_12110, SPN994039_04340, SPN994039_06230, SPN994039_03420, SPN994039_13300, SPN994039_05540, SPN994039_05530